One subsystem of AGORA2 Escherichia coli str clone D i14, a genome-scale metabolic model of Escherichia coli str clone D i14, version 2.01: 15 reactions and 21 genes.

1. 3-deoxy-D-arabino-heptulosonate 7-phosphate synthetase, EC 4.1.2.15
   D-Erythrose 4-phosphate + Water + Phosphoenolpyruvate -> 2-Dehydro-3-deoxy-D-arabino-heptonate 7-phosphate + hydrogenphosphate  (cytosol)
   Genes: unknown gene and (I14_RS14455 or I14_RS03950 or I14_RS05525 or I14_RS09585) and unknown gene

2. 3-dehydroquinate synthase, EC 4.2.3.4
   2-Dehydro-3-deoxy-D-arabino-heptonate 7-phosphate -> 3-Dehydroquinate + hydrogenphosphate  (cytosol)
   Genes: I14_RS18930

3. 3-dehydroquinate dehydratase, irreversible, EC 4.2.1.10
   3-Dehydroquinate -> 3-Dehydroshikimate + Water  (cytosol)
   Genes: I14_RS09520

4. shikimate dehydrogenase, EC 1.1.1.25
   3-Dehydroshikimate + proton + Nicotinamide adenine dinucleotide phosphate - reduced <-> Nicotinamide adenine dinucleotide phosphate + Shikimate  (cytosol)
   Genes: I14_RS18410 or I14_RS09515

5. shikimate kinase, EC 2.7.1.71
   ATP + Shikimate -> ADP + proton + Shikimate 5-phosphate  (cytosol)
   Genes: 885275.3.3675_1.peg

6. 3-phosphoshikimate 1-carboxyvinyltransferase, EC 2.5.1.19
   Phosphoenolpyruvate + Shikimate 5-phosphate <-> 5-O-(1-Carboxyvinyl)-3-phosphoshikimate + hydrogenphosphate  (cytosol)
   Genes: 885275.3.929_6.peg

7. chorismate synthase, EC 4.2.3.5
   5-O-(1-Carboxyvinyl)-3-phosphoshikimate -> chorismate + hydrogenphosphate  (cytosol)
   Genes: 885275.3.2559.peg

8. chorismate mutase, EC 5.4.99.5
   chorismate -> Prephenate  (cytosol)
   Genes: 885275.3.2790_10_13.peg or 885275.3.2791_10_23.peg or 885275.3.534_10.peg

9. L-arogenate:2-oxoglutarate aminotransferase, EC 2.6.1.57
   L-Arogenate + Oxaloacetate <-> L-aspartate + Prephenate  (cytosol)
   Genes: 885275.3.1041_21.peg or 885275.3.1617_21.peg or 885275.3.2250_20.peg or 885275.3.2827_21.peg or 885275.3.4416_16.peg or 885275.3.949_16_21.peg or 885275.3.949_16_21.peg

10. prephenate dehydratase, EC 4.2.1.51
   proton + Prephenate -> Carbon dioxide + Water + keto-phenylpyruvate  (cytosol)
   Genes: 885275.3.2790_10_13.peg

11. Phenylalanine Transaminase, EC 2.6.1.1, 2.6.1.42, 2.6.1.5, 2.6.1.57, 2.6.1.58, 2.6.1.9
   2-Oxoglutarate + L-phenylalanine <-> L-glutamate + keto-phenylpyruvate  (cytosol)
   Genes: 885275.3.1041_21.peg or 885275.3.1617_21.peg or 885275.3.2250_20.peg or 885275.3.2827_21.peg or 885275.3.4416_16.peg or 885275.3.949_16_21.peg or 885275.3.949_16_21.peg

12. Phenylpyruvate:Oxygen Oxidoreductase (Hydroxylating, Decarboxylating), EC 1.13.11.27
   O2 + keto-phenylpyruvate -> 2-Hydroxyphenylacetate + Carbon dioxide  (cytosol)
   Genes: I14_RS23670

13. Phenylacetate Coenzyme A Ligase, EC 6.2.1.30
   ATP + Coenzyme A + phenylacetate -> AMP + phenylacetyl-CoA(4-) + Diphosphate  (cytosol)

14. predicted multicomponent oxygenase/reductase subunit for phenylacetic acid degradation, EC 1.14.13.149
   Water + O2 + phenylacetyl-CoA(4-) -> cis-dihydrodiol derivative of phenylacetyl-CoA  (cytosol)

15. Beta-ketoadipyl-CoA thiolase, EC 2.3.1.16
   Coenzyme A + cis-dihydrodiol derivative of phenylacetyl-CoA + Water -> Acetyl-CoA + 3-hydroxyadipyl-CoA  (cytosol)

Subsystem: Phenylalanine metabolism